Vitamins and Cofactor Biosynthesis in Sphingomonas wittichii YR128
Subsystem of EMBL GEMs Sphingomonas wittichii YR128, a genome-scale metabolic model of Sphingomonas wittichii YR128. It holds 6 reactions and 4 genes.
The model file names no subsystems; reactions are grouped by the subsystem or pathway that their identifiers have in BiGG, VMH, KEGG or MetaCyc, so a group may be only a fragment of its pathway.

1. Acyl Carrier Protein Synthase, EC 3.6.1.-
   Coenzyme A + H2O -> 2 H+ + Pantetheine 4'-phosphate + Adenosine 3',5'-bisphosphate  (cytosol)
   Genes: WP_037523820.1

2. Oxygen Independent coproporphyrinogen-III oxidase
   2 S-Adenosyl-L-methionine + Coproporphyrinogen III + 2 Nicotinamide adenine dinucleotide phosphate - reduced + 2 Ferredoxin (oxidized form 4:2) -> 2 CO2 + 2 5'-Deoxyadenosine + 2 H+ + 2 L-Methionine + 2 Nicotinamide adenine dinucleotide phosphate + Protoporphyrinogen IX + 2 Ferredoxin (reduced form 4:2)  (cytosol)
   Genes: WP_037527281.1

3. Hydroxymethylpyrimidine kinase (CTP)
   4-Amino-5-hydroxymethyl-2-methylpyrimidine + CTP -> 4-Amino-2-methyl-5-phosphomethylpyrimidine + CDP + H+  (cytosol)
   Genes: WP_037527059.1

4. Hydroxymethylpyrimidine kinase (UTP)
   4-Amino-5-hydroxymethyl-2-methylpyrimidine + UTP -> 4-Amino-2-methyl-5-phosphomethylpyrimidine + H+ + UDP  (cytosol)
   Genes: WP_037527059.1

5. Hydroxymethylpyrimidine kinase (GTP)
   4-Amino-5-hydroxymethyl-2-methylpyrimidine + GTP -> 4-Amino-2-methyl-5-phosphomethylpyrimidine + GDP + H+  (cytosol)
   Genes: WP_037527059.1

6. Phosphopantothenate-cysteine ligase, EC 6.3.2.5
   D-4'-Phosphopantothenate + CTP + L-Cysteine -> N-((R)-4-Phosphopantothenoyl)-L-cysteine + CDP + H+ + Phosphate  (cytosol)
   Genes: WP_037523770.1